One subsystem of Shewanella_sp__S7_bc7__testmultiplegenomes_RAST_fbamodel_SEED_model (TheMEMOLab/SalmonMicrobialGenomeAtlas_SMGA), a genome-scale metabolic model of Shewanella sp. S7: 5 reactions and 4 genes.
The model file names no subsystems; reactions are grouped by the subsystem or pathway that their identifiers have in BiGG, VMH, KEGG or MetaCyc, so a group may be only a fragment of its pathway.

1. 1,4-dihydroxy-2-naphthoate octaprenyltransferase, EC 2.5.1.74
   1-4-Dihydroxy-2-naphthoate + Farnesylfarnesylgeraniol => CO2 + PPi + 2-Demethylmenaquinol 8  (cytosol_0)
   Genes: Shewanella_sp._S7_bc7__testmultiplegenomes.RAST.CDS.973

2. S-adenosylmethione:2-demthylmenaquinole methyltransferase (menaquinone 8), EC 2.1.1.163
   S-Adenosyl-L-methionine + 2-Demethylmenaquinol 8 <=> S-Adenosyl-homocysteine + H+ + Menaquinol 8  (cytosol_0)
   Genes: Shewanella_sp._S7_bc7__testmultiplegenomes.RAST.CDS.3041

3. 5 demethylubiquinone 8 methyltransferase, EC 2.1.1.64
   S-Adenosyl-L-methionine + 2-Octaprenyl-3-methyl-5-hydroxy-6-methoxy-1,4-benzoquinol <=> S-Adenosyl-homocysteine + H+ + Ubiquinol-8  (cytosol_0)
   Genes: Shewanella_sp._S7_bc7__testmultiplegenomes.RAST.CDS.410

4. 2-Octaprenyl-6-methoxy-benzoquinol methylase, EC 2.1.1.201
   S-Adenosyl-L-methionine + 2-Octaprenyl-6-methoxy-1,4-benzoquinol <=> S-Adenosyl-homocysteine + H+ + 2-Octaprenyl3-methyl-6-methoxy- 1,4-benzoquinol  (cytosol_0)
   Genes: Shewanella_sp._S7_bc7__testmultiplegenomes.RAST.CDS.3041

5. GTP 7,8-8,9-dihydrolase, EC 3.5.4.16
   H2O + GTP => Formate + H+ + 7,8-Dihydroneopterin 3'-triphosphate  (cytosol_0)
   Genes: Shewanella_sp._S7_bc7__testmultiplegenomes.RAST.CDS.2993

Subsystem: superpathway of chorismate metabolism